A KEGG organism pathway
Organism: Pestalotiopsis fici (Eukaryotes > Fungi > Ascomycetes > Sordariomycetes) (part 10 of 11)
The steps and any description are KEGG's general ones. This genome's genes are matched to them by orthology.

Further reactions:
1-Acyl-sn-glycerol 3-phosphate <=> Acylglycerone phosphate. 1-Acyl-sn-glycerol 3-phosphate + NADP+ <=> Acylglycerone phosphate + NADPH + H+ (R02756, EC 1.1.1.101). Catalysed by 1-acylglycerone phosphate reductase: PFICI_00304, PFICI_00769, PFICI_01167, PFICI_03852, PFICI_04590, PFICI_07950, PFICI_08673.
O-Alkylglycerone phosphate <=> 1-Alkyl-sn-glycero-3-phosphate. 1-Alkyl-sn-glycero-3-phosphate + NADP+ <=> O-Alkylglycerone phosphate + NADPH + H+ (R04360, EC 1.1.1.101). Catalysed by 1-acylglycerone phosphate reductase: PFICI_00304, PFICI_00769, PFICI_01167, PFICI_03852, PFICI_04590, PFICI_07950, PFICI_08673.
2-Acetyl-1-alkyl-sn-glycero-3-phosphocholine <=> 1-Organyl-2-lyso-sn-glycero-3-phosphocholine. Acetyl-CoA + 1-Organyl-2-lyso-sn-glycero-3-phosphocholine <=> CoA + 2-Acetyl-1-alkyl-sn-glycero-3-phosphocholine (R03437, EC 2.3.1.67). Catalysed by lysophospholipid acyltransferase: PFICI_12626.
1-Organyl-2-lyso-sn-glycero-3-phosphocholine <=> 1-Radyl-2-acyl-sn-glycero-3-phosphocholine. 1-Radyl-2-acyl-sn-glycero-3-phosphocholine + H2O <=> 1-Organyl-2-lyso-sn-glycero-3-phosphocholine + Carboxylate (R07387, EC 3.1.1.4). Catalysed by TAG lipase / steryl ester hydrolase / phospholipase A2 / LPA acyltransferase: PFICI_15151; cytosolic phospholipase A2: PFICI_04969.
2-Acetyl-1-alkyl-sn-glycero-3-phosphocholine <=> 1-Organyl-2-lyso-sn-glycero-3-phosphocholine. 2-Acetyl-1-alkyl-sn-glycero-3-phosphocholine + H2O <=> 1-Organyl-2-lyso-sn-glycero-3-phosphocholine + Acetate (R04452, EC 3.1.1.47). Catalysed by platelet-activating factor acetylhydrolase: PFICI_09595, PFICI_09747, PFICI_13696; platelet-activating factor acetylhydrolase IB subunit alpha: PFICI_08375.
1,2-Diacyl-sn-glycerol <=> Triacylglycerol. Phospholipid + 1,2-Diacyl-sn-glycerol <=> Lysophospholipid + Triacylglycerol (R05333, EC 2.3.1.158). Catalysed by phospholipid:diacylglycerol acyltransferase: PFICI_03524.
1,2-Diacyl-sn-glycerol <=> Phosphatidate. CTP + 1,2-Diacyl-sn-glycerol <=> CDP + Phosphatidate (R09944, EC 2.7.1.174). Catalysed by diacylglycerol kinase (CTP): PFICI_09234.
N-Acetyl-D-glucosamine 6-phosphate <=> D-Glucosamine 6-phosphate. N-Acetyl-D-glucosamine 6-phosphate + H2O <=> D-Glucosamine 6-phosphate + Acetate (R02059, EC 3.5.1.25). Catalysed by N-acetylglucosamine-6-phosphate deacetylase: PFICI_14286.
cis-4-Hydroxy-D-proline <=> 1-Pyrroline-4-hydroxy-2-carboxylate. cis-4-Hydroxy-D-proline + Oxygen <=> 1-Pyrroline-4-hydroxy-2-carboxylate + Hydrogen peroxide (R04221, EC 1.4.3.3). Catalysed by D-amino-acid oxidase: PFICI_02939, PFICI_03892, PFICI_04252, PFICI_06261, PFICI_08522, PFICI_08563, PFICI_09756, PFICI_11946.
3-(Methylthio)propanoate <=> 1,2-Dihydroxy-5-(methylthio)pent-1-en-3-one. 1,2-Dihydroxy-5-(methylthio)pent-1-en-3-one + Oxygen <=> 3-(Methylthio)propanoate + Formate + CO (R07363, EC 1.13.11.53). Catalysed by 1,2-dihydroxy-3-keto-5-methylthiopentene dioxygenase: PFICI_12623.
1-Aminocyclopropane-1-carboxylate <=> 2-Oxobutanoate. 1-Aminocyclopropane-1-carboxylate + H2O <=> 2-Oxobutanoate + Ammonia (R00997, EC 3.5.99.7). Catalysed by 1-aminocyclopropane-1-carboxylate deaminase: PFICI_13740.
Ethylene oxide <=> Ethylene glycol. Ethylene oxide + H2O <=> Ethylene glycol (R05842, EC 3.3.2.10). Catalysed by soluble epoxide hydrolase / lipid-phosphate phosphatase: PFICI_03331, PFICI_05569, PFICI_08381, PFICI_14790.
Methanol <=> Formaldehyde. Methanol + Oxygen <=> Formaldehyde + Hydrogen peroxide (R00608, EC 1.1.3.13). Catalysed by alcohol oxidase: PFICI_00437, PFICI_03822, PFICI_03888, PFICI_04164, PFICI_13413, PFICI_13749.
Phytic acid <=> D-myo-Inositol 1,2,4,5,6-pentakisphosphate. Phytic acid + H2O <=> D-myo-Inositol 1,2,4,5,6-pentakisphosphate + Orthophosphate (R03371, EC 3.1.3.8). Catalysed by 3-phytase: PFICI_10989.
Phytic acid <=> 1-Diphosinositol pentakisphosphate. ATP + Phytic acid <=> ADP + 1-Diphosinositol pentakisphosphate (R05799, EC 2.7.4.24). Catalysed by inositol-hexakisphosphate/diphosphoinositol-pentakisphosphate 1-kinase: PFICI_05664.
1-Diphosinositol pentakisphosphate <=> 1D-myo-Inositol 1,5-bis(diphosphate) 2,3,4,6-tetrakisphosphate. ATP + 1-Diphosinositol pentakisphosphate <=> ADP + 1D-myo-Inositol 1,5-bis(diphosphate) 2,3,4,6-tetrakisphosphate (R10548, EC 2.7.4.21). Catalysed by inositol-hexakisphosphate 5-kinase: PFICI_09280.
Phytic acid <=> 5-PP-InsP5. ATP + Phytic acid <=> ADP + 5-PP-InsP5 (R09087, EC 2.7.4.21). Catalysed by inositol-hexakisphosphate 5-kinase: PFICI_09280.
5-PP-InsP5 <=> 1D-myo-Inositol 1,5-bis(diphosphate) 2,3,4,6-tetrakisphosphate. ATP + 5-PP-InsP5 <=> ADP + 1D-myo-Inositol 1,5-bis(diphosphate) 2,3,4,6-tetrakisphosphate (R08964, EC 2.7.4.24). Catalysed by inositol-hexakisphosphate/diphosphoinositol-pentakisphosphate 1-kinase: PFICI_05664.
Lactosylceramide <=> Globotriaosylceramide. H2O + Globotriaosylceramide <=> D-Galactose + Lactosylceramide (R05961, EC 3.2.1.22). Catalysed by alpha-galactosidase: PFICI_00233, PFICI_00666, PFICI_04098, PFICI_09716, PFICI_12024, PFICI_13821, PFICI_14949, PFICI_15134.
Globotriaosylceramide <=> Globoside. H2O + Globoside <=> N-Acetyl-D-galactosamine + Globotriaosylceramide (R05963, EC 3.2.1.52). Catalysed by hexosaminidase: PFICI_00041, PFICI_14023.
GM3 <=> GM2. GM2 + H2O <=> GM3 + N-Acetyl-D-galactosamine (R06004, EC 3.2.1.52). Catalysed by hexosaminidase: PFICI_00041, PFICI_14023.
Pectate <=> D-Galacturonate. Pectate + H2O <=> D-Galacturonate + Pectate (R01982, EC 3.2.1.15, 3.2.1.67). Catalysed by polygalacturonase: PFICI_03650, PFICI_06685, PFICI_06789, PFICI_09205, PFICI_09959, PFICI_13772; galacturan 1,4-alpha-galacturonidase: PFICI_02599, PFICI_02985, PFICI_03446, PFICI_04221, PFICI_08408, PFICI_08503, PFICI_10521, PFICI_12209, PFICI_13251.
Pectate <=> 4-(4-Deoxy-alpha-D-gluc-4-enuronosyl)-D-galacturonate. Pectate <=> 4-(4-Deoxy-alpha-D-gluc-4-enuronosyl)-D-galacturonate + Pectate (R02361, EC 4.2.2.2). Catalysed by pectate lyase: PFICI_04181, PFICI_10245, PFICI_11396, PFICI_13094; pectate lyase: PFICI_02198, PFICI_03067, PFICI_10220, PFICI_10534, PFICI_12480, PFICI_12534, PFICI_12635.
Phosphatidylethanolamine <=> Phosphatidate. Phosphatidylethanolamine + H2O <=> Ethanolamine + Phosphatidate (R02051, EC 3.1.4.4). Catalysed by phospholipase D1/2: PFICI_04837, PFICI_06330, PFICI_14574.
CDP-diacylglycerol <=> Phosphatidylglycerophosphate. CDP-diacylglycerol + sn-Glycerol 3-phosphate <=> CMP + Phosphatidylglycerophosphate (R01801, EC 2.7.8.5). Catalysed by CDP-diacylglycerol---glycerol-3-phosphate 3-phosphatidyltransferase: PFICI_11665.
Phosphatidylglycerophosphate <=> Phosphatidylglycerol. Phosphatidylglycerophosphate + H2O <=> Phosphatidylglycerol + Orthophosphate (R02029, EC 3.1.3.27). Catalysed by phosphatidylglycerophosphatase: PFICI_09638.
CDP-diacylglycerol + Phosphatidylglycerol <=> Cardiolipin. Phosphatidylglycerol + CDP-diacylglycerol <=> Cardiolipin + CMP (R02030, EC 2.7.8.41). Catalysed by cardiolipin synthase (CMP-forming): PFICI_12614.
D-Glucose 6-phosphate <=> D-Glucose. ATP + D-Glucose <=> ADP + D-Glucose 6-phosphate (R00299, EC 2.7.1.1). Catalysed by hexokinase: PFICI_01110, PFICI_09877, PFICI_14289.
D-Glucose 6-phosphate <=> D-Fructose 6-phosphate (R00771, EC 5.3.1.9). Catalysed by glucose-6-phosphate isomerase: PFICI_04738.
D-Glucose 6-phosphate <=> 1D-myo-Inositol 3-phosphate (R07324, EC 5.5.1.4). Catalysed by myo-inositol-1-phosphate synthase: PFICI_06444.
D-Ornithine <=> 5-Amino-2-oxopentanoic acid. D-Ornithine + H2O + Oxygen <=> 5-Amino-2-oxopentanoic acid + Ammonia + Hydrogen peroxide (R02457, EC 1.4.3.3). Catalysed by D-amino-acid oxidase: PFICI_02939, PFICI_03892, PFICI_04252, PFICI_06261, PFICI_08522, PFICI_08563, PFICI_09756, PFICI_11946.
D-Ornithine <=> D-Arginine. D-Arginine + H2O <=> D-Ornithine + Urea (R02458, EC 3.5.3.10). Catalysed by guanidinobutyrase / D-arginase: PFICI_00957, PFICI_06290, PFICI_07788, PFICI_12170, PFICI_13369.
Lactosylceramide <=> Glucosylceramide. Lactosylceramide + H2O <=> Glucosylceramide + D-Galactose (R03355, EC 3.2.1.23). Catalysed by beta-galactosidase: PFICI_01901, PFICI_02987, PFICI_03948, PFICI_04941, PFICI_07366, PFICI_09648, PFICI_09852, PFICI_10485.
Lactosylceramide sulfate <=> Gangliotriaosylceramide-II3 sulfate. Gangliotriaosylceramide-II3 sulfate + H2O <=> Lactosylceramide sulfate + N-Acetyl-D-galactosamine (R12963, EC 3.2.1.52). Catalysed by hexosaminidase: PFICI_00041, PFICI_14023.
Glutathione <=> Cys-Gly. Glutathione + H2O <=> Cys-Gly + L-Glutamate (R00494, EC 3.4.19.13). Catalysed by gamma-glutamyltranspeptidase / glutathione hydrolase: PFICI_03682, PFICI_05093, PFICI_06139, PFICI_15132.
Cys-Gly <=> Glycine + L-Cysteine. Cys-Gly + H2O <=> L-Cysteine + Glycine (R00899, EC 3.4.13.-). Catalysed by Cys-Gly metallodipeptidase DUG1: PFICI_13080.
Glutathione <=> (5-L-Glutamyl)-L-amino acid. Glutathione + L-Amino acid <=> Cys-Gly + (5-L-Glutamyl)-L-amino acid (R01262, EC 2.3.2.2). Catalysed by gamma-glutamyltranspeptidase / glutathione hydrolase: PFICI_03682, PFICI_05093, PFICI_06139, PFICI_15132.
Glutathione <=> R-S-Glutathione. RX + Glutathione <=> Halide + R-S-Glutathione (R03522, EC 2.5.1.18). Catalysed by glutathione S-transferase: PFICI_01497, PFICI_01539, PFICI_01633, PFICI_04124, PFICI_04966, PFICI_05606, PFICI_07303, PFICI_07856, PFICI_08357, PFICI_08476, PFICI_10049, PFICI_11597, PFICI_11973, PFICI_12393, PFICI_12870, PFICI_12988, PFICI_13144, PFICI_13150, PFICI_14455, PFICI_14646, PFICI_14656.
R-S-Glutathione <=> R-S-Cysteinylglycine. R-S-Glutathione + H2O <=> R-S-Cysteinylglycine + L-Glutamate (R03916, EC 2.3.2.2). Catalysed by gamma-glutamyltranspeptidase / glutathione hydrolase: PFICI_03682, PFICI_05093, PFICI_06139, PFICI_15132.
R-S-Cysteinylglycine <=> S-Substituted L-cysteine. R-S-Cysteinylglycine + H2O <=> S-Substituted L-cysteine + Glycine (R04951, EC 3.4.13.-). Catalysed by Cys-Gly metallodipeptidase DUG1: PFICI_13080.
Glutathione disulfide <=> Glutathione. 2 Glutathione + NADP+ <=> Glutathione disulfide + NADPH + H+ (R00115, EC 1.8.1.7). Catalysed by glutathione reductase (NADPH): PFICI_08765.
Glutathione <=> 5-Oxoproline + Cys-Gly. Glutathione <=> Cys-Gly + 5-Oxoproline (R11861, EC 4.3.2.7). Catalysed by glutathione-specific gamma-glutamylcyclotransferase: PFICI_00442.
Glutathione disulfide <=> Glutathione. 2 Glutathione + ROOH <=> Glutathione disulfide + H2O + ROH (R12578, EC 1.11.1.27). Catalysed by glutaredoxin/glutathione-dependent peroxiredoxin: PFICI_13636.
Dolichyl diphosphate <=> Dolichyl phosphate. Dolichyl diphosphate + H2O <=> Dolichyl phosphate + Orthophosphate (R01004, EC 3.6.1.43). Catalysed by dolichyldiphosphatase: PFICI_09467.
Nitroalkane <=> Nitrite. Ethylnitronate + Oxygen + Reduced FMN <=> Acetaldehyde + Nitrite + FMN + H2O (R00025, EC 1.13.12.16). Catalysed by nitronate monooxygenase: PFICI_00047, PFICI_12651.
Peptide <=> L-Proline. Peptide + H2O <=> L-Proline + Peptide (R00135, EC 3.4.11.5). Catalysed by proline iminopeptidase: PFICI_02391.
P1,P3-Bis(5'-adenosyl) triphosphate <=> ADP. P1,P3-Bis(5'-adenosyl) triphosphate + H2O <=> ADP + AMP (R00187, EC 3.6.1.29). Catalysed by bis(5'-adenosyl)-triphosphatase: PFICI_04674.
4-Hydroxy-2-oxoglutarate <=> Glyoxylate. 4-Hydroxy-2-oxoglutarate <=> Pyruvate + Glyoxylate (R00470, EC 4.1.3.16). Catalysed by 4-hydroxy-2-oxoglutarate aldolase: PFICI_02155, PFICI_06710, PFICI_10660, PFICI_11183, PFICI_13580, PFICI_14195.
L-Asparagine <=> L-Aspartate. L-Asparagine + H2O <=> L-Aspartate + Ammonia (R00485, EC 3.5.1.1). Catalysed by L-asparaginase: PFICI_03438, PFICI_14870.
Formamide <=> Ammonia. Formamide + H2O <=> Formate + Ammonia (R00524, EC 3.5.1.49). Catalysed by formamidase: PFICI_05923, PFICI_11147.
Nitrile <=> Ammonia. Nitrile + 2 H2O <=> Carboxylate + Ammonia (R00540, EC 3.5.5.1). Catalysed by nitrilase: PFICI_02756, PFICI_09266, PFICI_11864, PFICI_11917, PFICI_12363, PFICI_12386.
L-Asparagine <=> L-Aspartate. ATP + L-Aspartate + L-Glutamine + H2O <=> AMP + Diphosphate + L-Asparagine + L-Glutamate (R00578, EC 6.3.5.4). Catalysed by asparagine synthase (glutamine-hydrolysing): PFICI_03962, PFICI_07082, PFICI_12433.
ITP <=> IDP. ITP + H2O <=> IDP + Orthophosphate (R00719, EC 3.6.1.5). Catalysed by Golgi apyrase: PFICI_05697.
IDP <=> IMP. IDP + H2O <=> IMP + Orthophosphate (R00961, EC 3.6.1.5). Catalysed by Golgi apyrase: PFICI_05697.
ITP <=> IMP. ITP + H2O <=> IMP + Diphosphate (R00720, EC 3.6.1.66). Catalysed by XTP/dITP diphosphohydrolase: PFICI_10300, PFICI_12095.
ITP <=> IDP. ATP + IDP <=> ADP + ITP (R00722, EC 2.7.4.6). Catalysed by nucleoside-diphosphate kinase: PFICI_09622.
Ethanol <=> Acetaldehyde. Ethanol + NADP+ <=> Acetaldehyde + NADPH + H+ (R00746, EC 1.1.1.2). Catalysed by alcohol dehydrogenase (NADP+): PFICI_04618, PFICI_06512, PFICI_07976, PFICI_11193, PFICI_12780, PFICI_14738, PFICI_15285, PFICI_15405.
Ethanol <=> Acetaldehyde. Ethanol + NAD+ <=> Acetaldehyde + NADH + H+ (R00754, EC 1.1.1.1). Catalysed by S-(hydroxymethyl)glutathione dehydrogenase / alcohol dehydrogenase: PFICI_07238; alcohol dehydrogenase, propanol-preferring: PFICI_01257, PFICI_02168, PFICI_02329, PFICI_03145, PFICI_04309, PFICI_04323, PFICI_05786, PFICI_06744, PFICI_10215, PFICI_13774.
2-(alpha-Hydroxyethyl)thiamine diphosphate <=> Acetaldehyde. Acetaldehyde + Thiamin diphosphate <=> 2-(alpha-Hydroxyethyl)thiamine diphosphate (R00755, EC 4.1.1.1). Catalysed by pyruvate decarboxylase: PFICI_03540, PFICI_09490.
Mannitol <=> D-Fructose. Mannitol + NAD+ <=> D-Fructose + NADH + H+ (R00868, EC 1.1.1.67). Catalysed by mannitol 2-dehydrogenase: PFICI_03322.
Mannitol <=> D-Fructose. Mannitol + NADP+ <=> D-Fructose + NADPH + H+ (R00870, EC 1.1.1.138). Catalysed by mannitol 2-dehydrogenase (NADP+): PFICI_14636.
D-Sorbitol <=> D-Fructose. D-Sorbitol + NAD+ <=> D-Fructose + NADH + H+ (R00875, EC 1.1.1.14). Catalysed by L-iditol 2-dehydrogenase: PFICI_04635, PFICI_07061, PFICI_10611.
Dolichyl phosphate D-mannose <=> GDP-mannose + Dolichyl phosphate. GDP-mannose + Dolichyl phosphate <=> GDP + Dolichyl phosphate D-mannose (R01009, EC 2.4.1.83). Catalysed by dolichol-phosphate mannosyltransferase: PFICI_15306; dolichol phosphate-mannose biosynthesis regulatory protein: PFICI_11691; dolichol-phosphate mannosyltransferase subunit 3: PFICI_15280.
D-Ribose <=> D-Ribose 5-phosphate. ATP + D-Ribose <=> ADP + D-Ribose 5-phosphate (R01051, EC 2.7.1.15). Catalysed by ribokinase: PFICI_04613.
ADP-ribose <=> D-Ribose 5-phosphate. ADP-ribose + H2O <=> AMP + D-Ribose 5-phosphate (R01054, EC 3.6.1.13, 3.6.1.-). Catalysed by ADP-ribose diphosphatase: PFICI_02340, PFICI_02501, PFICI_03563.
Nicotinamide-beta-riboside <=> Nicotinamide. Nicotinamide-beta-riboside + H2O <=> Nicotinamide + D-Ribose (R01273, EC 3.2.2.3). Catalysed by uridine nucleosidase: PFICI_01850.
2-Oxosuccinamate <=> Oxaloacetate. 2-Oxosuccinamate + H2O <=> Oxaloacetate + Ammonia (R00348, EC 3.5.1.3). Catalysed by omega-amidase: PFICI_06364.
Acyl-[acyl-carrier protein] <=> trans-2,3-Dehydroacyl-[acyl-carrier protein]. Acyl-[acyl-carrier protein] + NADP+ <=> trans-2,3-Dehydroacyl-[acyl-carrier protein] + NADPH + H+ (R01404, EC 1.3.1.-). Catalysed by fatty acid synthase subunit beta, fungi type: PFICI_02555, PFICI_04683, PFICI_09703; mitochondrial enoyl-[acyl-carrier protein] reductase / trans-2-enoyl-CoA reductase: PFICI_03016.
Formamide <=> Hydrogen cyanide. Formamide <=> Hydrogen cyanide + H2O (R01408, EC 4.2.1.66). Catalysed by cyanide hydratase: PFICI_14134.
5-Methylcytosine <=> Thymine. 5-Methylcytosine + H2O <=> Thymine + Ammonia (R01411, EC 3.5.4.1). Catalysed by cytosine/creatinine deaminase: PFICI_01750.
1,4-beta-D-Xylan <=> D-Xylose. D-Xylose + 1,4-beta-D-Xylan <=> 1,4-beta-D-Xylan + H2O (R01433, EC 3.2.1.37). Catalysed by xylan 1,4-beta-xylosidase: PFICI_04630; xylan 1,4-beta-xylosidase: PFICI_07901, PFICI_08590, PFICI_12367.
D-Xylonate <=> 2-Dehydro-3-deoxy-D-xylonate. D-Xylonate <=> 2-Dehydro-3-deoxy-D-xylonate + H2O (R02429, EC 4.2.1.82). Catalysed by xylonate dehydratase: PFICI_08734.
D-Arabinono-1,4-lactone <=> Dehydro-D-arabinono-1,4-lactone. D-Arabinono-1,4-lactone + Oxygen <=> Dehydro-D-arabinono-1,4-lactone + Hydrogen peroxide (R02715, EC 1.1.3.37). Catalysed by D-arabinono-1,4-lactone oxidase: PFICI_03003.
D-Xylose <=> D-Xylonolactone. D-Xylose + NADP+ <=> D-Xylonolactone + NADPH + H+ (R01430, EC 1.1.1.179). Catalysed by D-xylose 1-dehydrogenase (NADP+, D-xylono-1,5-lactone-forming): PFICI_15019.
D-Xylose <=> Xylitol. Xylitol + NADP+ <=> D-Xylose + NADPH + H+ (R01431, EC 1.1.1.307, 1.1.1.431). Catalysed by D-xylose reductase: PFICI_01687, PFICI_04525, PFICI_07157.
D-Xylose <=> Xylitol. Xylitol + NAD+ <=> D-Xylose + NADH + H+ (R09477, EC 1.1.1.307, 1.1.1.430). Catalysed by D-xylose reductase: PFICI_01687, PFICI_04525, PFICI_07157.
Deoxycytidine <=> dCMP. dCMP + H2O <=> Deoxycytidine + Orthophosphate (R01664, EC 3.1.3.5, 3.1.3.89). Catalysed by 5'/3'-nucleotidase: PFICI_00686; 5'-deoxynucleotidase: PFICI_04207, PFICI_05943.
Pyridoxal <=> Pyridoxine. Pyridoxine + NADP+ <=> Pyridoxal + NADPH + H+ (R01708, EC 1.1.1.65). Catalysed by pyridoxine 4-dehydrogenase: PFICI_00229, PFICI_06563, PFICI_08696.
Pyridoxal <=> Pyridoxamine. Pyridoxamine + H2O + Oxygen <=> Pyridoxal + Ammonia + Hydrogen peroxide (R01710, EC 1.4.3.5). Catalysed by pyridoxamine 5'-phosphate oxidase: PFICI_05143, PFICI_05149.
Pyridoxal <=> Pyridoxine. Pyridoxine + Oxygen <=> Pyridoxal + Hydrogen peroxide (R01711, EC 1.4.3.5). Catalysed by pyridoxamine 5'-phosphate oxidase: PFICI_05143, PFICI_05149.
(R)-S-Lactoylglutathione <=> (R)-Lactate. (R)-S-Lactoylglutathione + H2O <=> Glutathione + (R)-Lactate (R01736, EC 3.1.2.6). Catalysed by hydroxyacylglutathione hydrolase: PFICI_12083.
O-Acetyl-L-homoserine <=> L-Homoserine. Acetyl-CoA + L-Homoserine <=> CoA + O-Acetyl-L-homoserine (R01776, EC 2.3.1.31). Catalysed by homoserine O-acetyltransferase/O-succinyltransferase: PFICI_04641.
Quinate <=> 3-Dehydroquinate. Quinate + NAD+ <=> 3-Dehydroquinate + NADH + H+ (R01872, EC 1.1.1.24). Catalysed by quinate dehydrogenase: PFICI_03111, PFICI_15086.
ADP-ribose <=> alpha-D-Ribose 1-phosphate. ADP-ribose + H2O <=> alpha-D-Ribose 1-phosphate + AMP (R01885, EC 3.6.1.21). Catalysed by ADP-sugar diphosphatase: PFICI_02325, PFICI_09735.
D-Glucosamine <=> D-Glucosamine 6-phosphate. ATP + D-Glucosamine <=> ADP + D-Glucosamine 6-phosphate (R01961, EC 2.7.1.1). Catalysed by hexokinase: PFICI_01110, PFICI_09877, PFICI_14289.
D-Glucosamine <=> D-Glucosaminide. D-Glucosamine + D-Glucosaminide <=> D-Glucosaminide + H2O (R01966, EC 3.2.1.165). Catalysed by exo-1,4-beta-D-glucosaminidase: PFICI_01243.
O-Acetyl-L-homoserine <=> L-Homocysteine. O-Acetyl-L-homoserine + Thiosulfate + Thioredoxin + H+ <=> L-Homocysteine + Sulfite + Thioredoxin disulfide + Acetate (R02026). Catalysed by cystathionine gamma-synthase: PFICI_01107, PFICI_03498.
Imidazole-4-acetaldehyde <=> Imidazole-4-acetate. Imidazole-4-acetaldehyde + NAD+ + H2O <=> Imidazole-4-acetate + NADH + H+ (R04065, EC 1.2.1.3). Catalysed by aldehyde dehydrogenase (NAD+): PFICI_01008, PFICI_01711, PFICI_01726, PFICI_02200, PFICI_02278, PFICI_03403, PFICI_04020, PFICI_05301, PFICI_12735, PFICI_13731, PFICI_15174.
N-Methylhistamine <=> Methylimidazole acetaldehyde. N-Methylhistamine + H2O + Oxygen <=> Methylimidazole acetaldehyde + Ammonia + Hydrogen peroxide (R04674, EC 1.4.3.4). Catalysed by monoamine oxidase: PFICI_10776.
D-Mannitol 1-phosphate <=> D-Fructose 6-phosphate. D-Mannitol 1-phosphate + NAD+ <=> D-Fructose 6-phosphate + NADH + H+ (R00758, EC 1.1.1.17). Catalysed by mannitol-1-phosphate 5-dehydrogenase: PFICI_04988.
5alpha-Pregnane-3,20-dione <=> Progesterone. 5alpha-Pregnane-3,20-dione + NADP+ <=> Progesterone + NADPH + H+ (R02208, EC 1.3.1.22). Catalysed by 3-oxo-5-alpha-steroid 4-dehydrogenase 3 / polyprenol reductase: PFICI_03778.
Arachidonate <=> Phosphatidylcholine. Phosphatidylcholine + H2O <=> 1-Acyl-sn-glycero-3-phosphocholine + Arachidonate (R01317, EC 3.1.1.4). Catalysed by TAG lipase / steryl ester hydrolase / phospholipase A2 / LPA acyltransferase: PFICI_15151; cytosolic phospholipase A2: PFICI_04969.
14,15-EET <=> 14,15-DHET. 14,15-EET + H2O <=> 14,15-DHET (R07108, EC 3.3.2.10). Catalysed by soluble epoxide hydrolase / lipid-phosphate phosphatase: PFICI_03331, PFICI_05569, PFICI_08381, PFICI_14790.
11,12-EET <=> 11,12-DHET. 11,12-EET + H2O <=> 11,12-DHET (R07109, EC 3.3.2.10). Catalysed by soluble epoxide hydrolase / lipid-phosphate phosphatase: PFICI_03331, PFICI_05569, PFICI_08381, PFICI_14790.
8,9-EET <=> 8,9-DHET. 8,9-EET + H2O <=> 8,9-DHET (R07110, EC 3.3.2.10). Catalysed by soluble epoxide hydrolase / lipid-phosphate phosphatase: PFICI_03331, PFICI_05569, PFICI_08381, PFICI_14790.
5,6-EET <=> 5,6-DHET. 5,6-EET + H2O <=> 5,6-DHET (R07111, EC 3.3.2.10). Catalysed by soluble epoxide hydrolase / lipid-phosphate phosphatase: PFICI_03331, PFICI_05569, PFICI_08381, PFICI_14790.
Nicotinamide-beta-riboside <=> Nicotinamide D-ribonucleotide. Nicotinamide D-ribonucleotide + H2O <=> Nicotinamide-beta-riboside + Orthophosphate (R02323, EC 3.1.3.5, 3.1.3.-). Catalysed by 5'/3'-nucleotidase: PFICI_00686; IMP and pyridine-specific 5'-nucleotidase: PFICI_09724; pyrimidine and pyridine-specific 5'-nucleotidase: PFICI_05609.
Nicotinamide D-ribonucleotide <=> NAD+. NAD+ + H2O <=> AMP + Nicotinamide D-ribonucleotide (R00103, EC 3.6.1.22). Catalysed by NAD+ diphosphatase: PFICI_08128.
Nicotinamide D-ribonucleotide <=> NAD+. ATP + Nicotinamide D-ribonucleotide <=> Diphosphate + NAD+ (R00137, EC 2.7.7.1, 2.7.7.18). Catalysed by nicotinamide mononucleotide adenylyltransferase: PFICI_10268; nicotinamide-nucleotide adenylyltransferase: PFICI_11338.
Nicotinamide-beta-riboside <=> Nicotinamide D-ribonucleotide. ATP + Nicotinamide-beta-riboside <=> ADP + Nicotinamide D-ribonucleotide (R02324, EC 2.7.1.22). Catalysed by nicotinamide/nicotinate riboside kinase: PFICI_14952.
L-Rhamnofuranose <=> L-Rhamnono-1,4-lactone. L-Rhamnofuranose + NAD+ <=> L-Rhamnono-1,4-lactone + NADH + H+ (R03942, EC 1.1.1.173). Catalysed by L-rhamnose 1-dehydrogenase: PFICI_03100, PFICI_06510, PFICI_13970.
L-Rhamnono-1,4-lactone <=> L-Rhamnonate. L-Rhamnono-1,4-lactone + H2O <=> L-Rhamnonate (R03772, EC 3.1.1.65). Catalysed by L-rhamnono-1,4-lactonase: PFICI_06399.
L-Rhamnonate <=> 2-Dehydro-3-deoxy-L-rhamnonate. L-Rhamnonate <=> 2-Dehydro-3-deoxy-L-rhamnonate + H2O (R03774, EC 4.2.1.90). Catalysed by L-rhamnonate dehydratase: PFICI_03101.
2-Dehydro-3-deoxy-L-rhamnonate <=> (S)-Lactaldehyde. 2-Dehydro-3-deoxy-L-rhamnonate <=> (S)-Lactaldehyde + Pyruvate (R02261, EC 4.1.2.53). Catalysed by 2-keto-3-deoxy-L-rhamnonate aldolase: PFICI_08543, PFICI_12530.
Deoxycytidine <=> Deoxyuridine. Deoxycytidine + H2O <=> Deoxyuridine + Ammonia (R02485, EC 3.5.4.5). Catalysed by cytidine deaminase: PFICI_00476.
Deoxyuridine <=> dUMP. dUMP + H2O <=> Deoxyuridine + Orthophosphate (R02102, EC 3.1.3.5, 3.1.3.89). Catalysed by 5'/3'-nucleotidase: PFICI_00686; 5'-deoxynucleotidase: PFICI_04207, PFICI_05943.
Cinnamoyl-CoA <=> trans-Cinnamate. ATP + trans-Cinnamate + CoA <=> AMP + Diphosphate + Cinnamoyl-CoA (R02255, EC 6.2.1.12). Catalysed by 4-coumarate--CoA ligase: PFICI_00196, PFICI_02452, PFICI_07226, PFICI_07715, PFICI_11670, PFICI_13733.
(R)-S-Lactoylglutathione <=> Methylglyoxal. (R)-S-Lactoylglutathione <=> Glutathione + Methylglyoxal (R02530, EC 4.4.1.5). Catalysed by lactoylglutathione lyase: PFICI_10808, PFICI_13973.
N-Trimethyl-2-aminoethylphosphonate <=> CMP-N-trimethyl-2-aminoethylphosphonate. CTP + N-Trimethyl-2-aminoethylphosphonate <=> Diphosphate + CMP-N-trimethyl-2-aminoethylphosphonate (R02590, EC 2.7.7.15). Catalysed by choline-phosphate cytidylyltransferase: PFICI_13135.
beta-D-Fructose 6-phosphate <=> alpha-D-Glucose 6-phosphate. alpha-D-Glucose 6-phosphate <=> beta-D-Fructose 6-phosphate (R02740, EC 5.3.1.9). Catalysed by glucose-6-phosphate isomerase: PFICI_04738.
2-Deoxy-D-ribose 5-phosphate <=> D-Glyceraldehyde 3-phosphate. 2-Deoxy-D-ribose 5-phosphate <=> D-Glyceraldehyde 3-phosphate + Acetaldehyde (R01066, EC 4.1.2.4). Catalysed by deoxyribose-phosphate aldolase: PFICI_04327, PFICI_10683.
2-Deoxy-D-ribose 5-phosphate <=> Deoxyribose. 2-Deoxy-D-ribose 5-phosphate + ADP <=> Deoxyribose + ATP (R02750, EC 2.7.1.15). Catalysed by ribokinase: PFICI_04613.
3-Oxoacyl-[acyl-carrier protein] <=> (3R)-3-Hydroxyacyl-[acyl-carrier protein]. (3R)-3-Hydroxyacyl-[acyl-carrier protein] + NADP+ <=> 3-Oxoacyl-[acyl-carrier protein] + NADPH + H+ (R02767, EC 1.1.1.100). Catalysed by 3-oxoacyl-[acyl-carrier protein] reductase: PFICI_02547, PFICI_06380, PFICI_07103, PFICI_14278, PFICI_15307.
XTP <=> Xanthosine 5'-phosphate. XTP + H2O <=> Xanthosine 5'-phosphate + Diphosphate (R02720, EC 3.6.1.66). Catalysed by XTP/dITP diphosphohydrolase: PFICI_10300, PFICI_12095.
5-Hydroxyindoleacetaldehyde <=> Serotonin. Serotonin + H2O + Oxygen <=> 5-Hydroxyindoleacetaldehyde + Ammonia + Hydrogen peroxide (R02908, EC 1.4.3.4). Catalysed by monoamine oxidase: PFICI_10776.
Pantetheine <=> Pantetheine 4'-phosphate. ATP + Pantetheine <=> ADP + Pantetheine 4'-phosphate (R02971, EC 2.7.1.33). Catalysed by type II pantothenate kinase: PFICI_02297.
Leukotriene B4 <=> Leukotriene A4. Leukotriene A4 + H2O <=> Leukotriene B4 (R03057, EC 3.3.2.6). Catalysed by leukotriene-A4 hydrolase: PFICI_06426.
O-Acetyl-L-homoserine <=> L-Cystathionine. O-Acetyl-L-homoserine + L-Cysteine <=> L-Cystathionine + Acetate (R03217, EC 2.5.1.48). Catalysed by cystathionine gamma-synthase: PFICI_01107, PFICI_03498.
4-Trimethylammoniobutanal <=> 4-Trimethylammoniobutanoate. 4-Trimethylammoniobutanal + NAD+ + H2O <=> 4-Trimethylammoniobutanoate + NADH + H+ (R03283, EC 1.2.1.3). Catalysed by aldehyde dehydrogenase (NAD+): PFICI_01008, PFICI_01711, PFICI_01726, PFICI_02200, PFICI_02278, PFICI_03403, PFICI_04020, PFICI_05301, PFICI_12735, PFICI_13731, PFICI_15174.
4-Trimethylammoniobutanoate <=> Carnitine. 4-Trimethylammoniobutanoate + 2-Oxoglutarate + Oxygen <=> Carnitine + Succinate + CO2 (R02397, EC 1.14.11.1). Catalysed by gamma-butyrobetaine dioxygenase: PFICI_01909.
2-Carboxy-2,5-dihydro-5-oxofuran-2-acetate <=> 3-Carboxy-cis,cis-muconate (R03307, EC 5.5.1.2). Catalysed by 3-carboxy-cis,cis-muconate cycloisomerase: PFICI_15333.
Pseudouridine <=> Pseudouridine 5'-phosphate. ATP + Pseudouridine <=> ADP + Pseudouridine 5'-phosphate (R03315, EC 2.7.1.83). Catalysed by pseudouridylate synthase / pseudouridine kinase: PFICI_00829.
N6,N6,N6-Trimethyl-L-lysine <=> (3S)-3-Hydroxy-N6,N6,N6-trimethyl-L-lysine. N6,N6,N6-Trimethyl-L-lysine + 2-Oxoglutarate + Oxygen <=> (3S)-3-Hydroxy-N6,N6,N6-trimethyl-L-lysine + Succinate + CO2 (R03451, EC 1.14.11.8). Catalysed by trimethyllysine dioxygenase: PFICI_08323.
3'-AMP <=> Adenosine. 3'-AMP + H2O <=> Adenosine + Orthophosphate (R01562, EC 3.1.3.6). Catalysed by 5'/3'-nucleotidase: PFICI_00686.
3'-UMP <=> Uridine. 3'-UMP + H2O <=> Uridine + Orthophosphate (R01877, EC 3.1.3.6). Catalysed by 5'/3'-nucleotidase: PFICI_00686.
Cyanate <=> Carbamate. Cyanate + H+ + HCO3- <=> CO2 + Carbamate (R03546, EC 4.2.1.104). Catalysed by cyanate lyase: PFICI_07433.
Carbamate <=> Carbamoyl phosphate. ATP + Carbamate <=> ADP + Carbamoyl phosphate (R01395, EC 6.3.5.5). Catalysed by carbamoyl-phosphate synthase large subunit: PFICI_00551; carbamoyl-phosphate synthase small subunit: PFICI_05206; carbamoyl-phosphate synthase / aspartate carbamoyltransferase: PFICI_05144.
D-Allose 6-phosphate <=> D-Allulose 6-phosphate (R09030, EC 5.3.1.6). Catalysed by ribose 5-phosphate isomerase B: PFICI_02686, PFICI_02697.
Linoleate <=> Phosphatidylcholine. Phosphatidylcholine + H2O <=> 1-Acyl-sn-glycero-3-phosphocholine + Linoleate (R07064, EC 3.1.1.4). Catalysed by TAG lipase / steryl ester hydrolase / phospholipase A2 / LPA acyltransferase: PFICI_15151; cytosolic phospholipase A2: PFICI_04969.
Glutaminyl-tRNA <=> L-Glutamine. ATP + L-Glutamine + tRNA(Gln) <=> AMP + Diphosphate + Glutaminyl-tRNA (R03652, EC 6.1.1.18). Catalysed by glutaminyl-tRNA synthetase: PFICI_12912.

The pathway described above: Metabolic pathways - Pestalotiopsis fici
KEGG pathway pfy01100
